Lysine biosynthesis in Lactobacillus delbrueckii subsp. lactis
Subsystem of Lactobacillus delbrueckii subsp. lactis strain CNRZ327 (Tjmoutinho/Lactobacillus), a genome-scale metabolic model of Lactobacillus delbrueckii subsp. lactis. It holds 7 reactions and 5 genes.
The model file names no subsystems; reactions are grouped by the subsystem or pathway that their identifiers have in BiGG, VMH, KEGG or MetaCyc, so a group may be only a fragment of its pathway.

1. N6-Acetyl-LL-2,6-diaminoheptanedioate amidohydrolase (rxn01972_c), EC 3.5.1.47
   H2O + N-acetyl-LL-2,6-diaminopimelate <-> Acetate + LL-2,6-Diaminopimelate  (cytosol)
   Genes: 29397_._12_._peg_._1221

2. LL-2,6-Diaminoheptanedioate 2-epimerase (rxn01974_c), EC 5.1.1.7
   LL-2,6-Diaminopimelate <-> meso-2,6-Diaminopimelate  (cytosol)
   Genes: 29397_._12_._peg_._1225

3. meso-2,6-diaminoheptanedioate carboxy-lyase (L-lysine-forming) (rxn00313_c), EC 4.1.1.20
   H+ + meso-2,6-Diaminopimelate -> CO2 + L-Lysine  (cytosol)
   Genes: 29397_._12_._peg_._1344 or 29397_._12_._peg_._1345

4. UDP-N-acetylmuramoyl-L-alanyl-D-glutamate:(L)-meso-2,6-diaminoheptanedioate gamma-ligase (ADP-forming) (rxn02011_c), EC 6.3.2.13
   ATP + meso-2,6-Diaminopimelate + UDP-N-acetylmuramoyl-L-alanyl-D-glutamate -> ADP + Phosphate + H+ + UDP-N-acetylmuramoyl-L-alanyl-D-gamma-glutamyl-meso-2-6-diaminopimelate  (cytosol)

5. UDP-N-acetylmuramoyl-L-alanyl-D-glutamyl-meso-2,6-diaminoheptanedioate:D-alanyl-D-alanine ligase(ADP-forming) (rxn03164_c), EC 6.3.2.10, 6.3.2.15
   ATP + Ala-Ala + UDP-N-acetylmuramoyl-L-alanyl-D-gamma-glutamyl-meso-2-6-diaminopimelate -> ADP + Phosphate + H+ + UDP-N-acetylmuramoyl-L-alanyl-D-glutamyl-6-carboxy-L-lysyl-D-alanyl- D-alanine  (cytosol)

6. rxn03012 (rxn03012_c), EC 3.5.99.-
   L-2-Amino-6-oxopimelate -> H2O + H+ + tetrahydrodipicolinate  (cytosol)

7. Acetyl-CoA:L-2,3,4,5-tetrahydrodipicolinate N2-acetyltransferase (rxn03030_c), EC 2.3.1.89
   H2O + Acetyl-CoA + tetrahydrodipicolinate <-> CoA + L-2-Acetamido-6-oxopimelate  (cytosol)
   Genes: 29397_._12_._peg_._1222